Pyrimidine catabolism in Staphylococcus epidermidis NIHLM021
Subsystem of AGORA2 Staphylococcus epidermidis NIHLM021, a genome-scale metabolic model of Staphylococcus epidermidis NIHLM021, version 2.01. It holds 13 reactions and 16 genes.

reaction | equation | compartment | EC | gene rule | PMID
ATP:2-deoxy-5-hydroxymethylcytidine-5-diphosphate phosphotransferase | 2-Deoxy-5-hydroxymethylcytidine-5-diphosphate + ATP ⇌ 2-Deoxy-5-hydroxymethylcytidine-5-triphosphate + ADP | cytosol | - | ndk [WP_001831235.1] | -
dCTP aminohydrolase (dUMP-forming) | dCTP + 2 Water → dUMP + Ammonium + Diphosphate | cytosol | - | HMPREF9982_RS07170 or cdd [WP_001830967.1] | -
Deoxycytidine Deaminase | Deoxycytidine + Water + proton → Deoxyuridine + Ammonium | cytosol | 3.5.4.5 | (cdd [WP_001830967.1] or HMPREF9982_RS07170) or HMPREF9982_RS09935 | -
Dihydropyrimidinase (5, 6-Dihydrouracil) | 5,6-dihydrouracil + Water → N-carbamoyl-beta-alaninate + proton | cytosol | 3.5.2.2 | HMPREF9982_RS06550 or HMPREF9982_RS03280 | -
DUTP Diphosphatase | dUTP + Water → dUMP + proton + Diphosphate | cytosol | 3.6.1.-, 3.6.1.23, 3.6.1.9 | HMPREF9982_RS08770 or (HMPREF9982_RS10340 or EQW00_RS10365 [WP_001832082.1]) | -
5, 6-Dihydrouracil:NAD+ Oxidoreductase | 5,6-dihydrouracil + Nicotinamide adenine dinucleotide → proton + Nicotinamide adenine dinucleotide - reduced + uracil | cytosol | 1.3.1.1 | EQW00_RS07430 [WP_001831297.1] or HMPREF9982_RS04255 | -
Pyrimidine-Nucleoside Phosphorylase (Uracil) | hydrogenphosphate + Uridine ⇌ alpha-D-Ribose 1-phosphate + uracil | cytosol | 2.4.2.2, 2.4.2.3 | WP_002487880.1 or HMPREF9982_RS01040 | -
pyrimidine nucleoside phosphorylase cytosine | cytosine + alpha-D-Ribose 1-phosphate ⇌ Cytidine + hydrogenphosphate | cytosol | 2.4.2.2 | HMPREF9982_RS01040 or WP_002487880.1 | -
Cytidine Deaminase | Cytidine + Water + proton → Ammonium + Uridine | cytosol | 3.5.4.5 | (cdd [WP_001830967.1] or HMPREF9982_RS07170) or HMPREF9982_RS09935 | -
5, 6-Dihydrothymine:NAD+ Oxidoreductase | proton + Nicotinamide adenine dinucleotide - reduced + Thymine → 5,6-dihydrothymine + Nicotinamide adenine dinucleotide | cytosol | 1.3.1.1 | HMPREF9982_RS04255 or EQW00_RS07430 [WP_001831297.1] | -
Dihydropyrimidinase (Dihydrothymine) | 5,6-dihydrothymine + Water → 3-Ureidoisobutyrate + proton | cytosol | 3.5.2.2 | HMPREF9982_RS06550 or HMPREF9982_RS03280 | -
ATP:Deoxycitidine 5-Phosphotransferase | ATP + Deoxycytidine → ADP + dCMP + proton | cytosol | 2.7.1.74 | EQW00_RS11010 [WP_001832291.1] | -
dCMP deaminase irreversible | dCMP + Water + proton → dUMP + Ammonium | cytosol | - | HMPREF9982_RS07070 or EQW00_RS06305 [WP_001831274.1] | -

Genes: ndk, cdd, HMPREF9982_RS07170, HMPREF9982_RS09935, HMPREF9982_RS07070, EQW00_RS06305, HMPREF9982_RS06550, HMPREF9982_RS03280, HMPREF9982_RS08770, HMPREF9982_RS10340, EQW00_RS10365, HMPREF9982_RS01040, WP_002487880.1, EQW00_RS07430, HMPREF9982_RS04255, EQW00_RS11010